AGORA2 Streptococcus pneumoniae NP141: Terpenoid backbone biosynthesis
Organism: Streptococcus pneumoniae NP141
9 reactions and 1 gene.

reaction | equation | compartment | EC | gene rule | PMID
1-deoxy-D-xylulose 5-phosphate synthase | Glyceraldehyde 3-phosphate + proton + Pyruvate → Carbon dioxide + 1-deoxy-D-xylulose 5-phosphate | cytosol | 4.1.3.37 | - | -
1-deoxy-D-xylulose reductoisomerase | 1-deoxy-D-xylulose 5-phosphate + proton + Nicotinamide adenine dinucleotide phosphate - reduced → 2-C-methyl-D-erythritol 4-phosphate + Nicotinamide adenine dinucleotide phosphate | cytosol | 1.1.1.267 | - | -
2-C-methyl-D-erythritol 4-phosphate cytidylyltransferase | 2-C-methyl-D-erythritol 4-phosphate + CTP + proton → 4-(cytidine 5-diphospho)-2-C-methyl-D-erythritol + Diphosphate | cytosol | 2.7.7.60 | CN74_RS05615 | -
4-(cytidine 5-diphospho)-2-C-methyl-D-erythritol kinase | 4-(cytidine 5-diphospho)-2-C-methyl-D-erythritol + ATP → 2-phospho-4-(cytidine 5-diphospho)-2-C-methyl-D-erythritol + ADP + proton | cytosol | 2.7.1.148 | - | -
2-C-methyl-D-erythritol 2,4-cyclodiphosphate synthase | 2-phospho-4-(cytidine 5-diphospho)-2-C-methyl-D-erythritol → 2-C-methyl-D-erythritol 2,4-cyclodiphosphate + CMP | cytosol | 4.6.1.12 | - | -
2C-methyl-D-erythritol 2,4 cyclodiphosphate dehydratase | 2-C-methyl-D-erythritol 2,4-cyclodiphosphate + Nicotinamide adenine dinucleotide - reduced → 1-hydroxy-2-methyl-2-(E)-butenyl 4-diphosphate + Water + Nicotinamide adenine dinucleotide | cytosol | 1.17.7.1 | - | -
1-hydroxy-2-methyl-2-(E)-butenyl 4-diphosphate reductase (dmpp) | 1-hydroxy-2-methyl-2-(E)-butenyl 4-diphosphate + proton + Nicotinamide adenine dinucleotide - reduced → Dimethylallyl diphosphate + Water + Nicotinamide adenine dinucleotide | cytosol | 1.17.1.2 | - | -
prenyl transferase | Farnesyl diphosphate + 4 Isopentenyl diphosphate → all-trans-Heptaprenyl diphosphate + 4 Diphosphate | cytosol | 2.5.1.30 | - | -
all-trans-Heptaprenyltransferase | all-trans-Heptaprenyl diphosphate + Isopentenyl diphosphate → all-trans-Octaprenyl diphosphate + Diphosphate | cytosol | 2.5.1.90 | - | -